Peptide metabolism in Staphylococcus aureus M0529
Subsystem of AGORA2 Staphylococcus aureus M0529, a genome-scale metabolic model of Staphylococcus aureus M0529, version 2.01. It holds 18 reactions and 3 genes.

- L-alanyl-L-aspartate + Water <-> L-alanine + L-aspartate in the cytosol. Hydrolysis of L-alanyl-L-aspartate (EC 3.4.11.23), encoded by U5E_RS17300 or U5E_RS12100 or U5E_RS15385.
- L-alanyl-L-glutamine + Water <-> L-alanine + L-glutamine in the cytosol. Hydrolysis of L-alanyl-L-glutamine (EC 3.4.11.23), encoded by U5E_RS17300 or U5E_RS12100 or U5E_RS15385.
- L-alanyl-L-glutamate + Water <-> L-alanine + L-glutamate in the cytosol. Hydrolysis of L-alanyl-L-glutamate (EC 3.4.11.23), encoded by U5E_RS17300 or U5E_RS12100 or U5E_RS15385.
- L-alanylglycine + Water <-> L-alanine + Glycine in the cytosol. Hydrolysis of L-alanylglycine (EC 3.4.11.23), encoded by U5E_RS17300 or U5E_RS12100 or U5E_RS15385.
- L-alanyl-L-histidine + Water <-> L-alanine + L-histidine in the cytosol. Hydrolysis of L-alanyl-L-histidine (EC 3.4.11.23), encoded by U5E_RS17300 or U5E_RS12100 or U5E_RS15385.
- L-alanyl-L-leucine + Water <-> L-alanine + L-leucine in the cytosol. Hydrolysis of L-alanyl-L-leucine (EC 3.4.11.23), encoded by U5E_RS17300 or U5E_RS12100 or U5E_RS15385.
- L-alanyl-L-threonine + Water <-> L-alanine + L-threonine in the cytosol. Hydrolysis of L-alanyl-L-threonine (EC 3.4.11.23), encoded by U5E_RS17300 or U5E_RS12100 or U5E_RS15385.
- Water + L-methionyl-L-alanine <-> L-alanine + L-methionine in the cytosol. Hydrolysis of L-methionyl-L-alanine (EC 3.4.11.23), encoded by U5E_RS17300 or U5E_RS12100 or U5E_RS15385.
- Glycyl-L-methionine + Water <-> Glycine + L-methionine in the cytosol. Hydrolysis of Glycyl-L-methionine (EC 3.4.11.23), encoded by U5E_RS17300 or U5E_RS12100 or U5E_RS15385.
- Glycyl-L-asparagine + Water <-> L-asparagine + Glycine in the cytosol. Hydrolysis of Glycyl-L-asparagine (EC 3.4.11.23), encoded by U5E_RS17300 or U5E_RS12100 or U5E_RS15385.
- Glycyl-L-aspartate + Water <-> L-aspartate + Glycine in the cytosol. Hydrolysis of Glycyl-L-aspartate (EC 3.4.11.23), encoded by U5E_RS17300 or U5E_RS12100 or U5E_RS15385.
- Glycyl-L-glutamine + Water <-> L-glutamine + Glycine in the cytosol. Hydrolysis of Glycyl-L-glutamine (EC 3.4.11.23), encoded by U5E_RS17300 or U5E_RS12100 or U5E_RS15385.
- Glycyl-L-glutamate + Water <-> L-glutamate + Glycine in the cytosol. Hydrolysis of Glycyl-L-glutamate (EC 3.4.11.23), encoded by U5E_RS17300 or U5E_RS12100 or U5E_RS15385.
- Glycylleucine + Water <-> Glycine + L-leucine in the cytosol. Hydrolysis of Glycylleucine (EC 3.4.11.2), encoded by U5E_RS17300 or U5E_RS12100 or U5E_RS15385.
- Glycylphenylalanine + Water <-> Glycine + L-phenylalanine in the cytosol. Hydrolysis of Glycylphenylalanine (EC 3.4.11.2), encoded by U5E_RS17300 or U5E_RS12100 or U5E_RS15385.
- Glycylproline + Water <-> Glycine + L-proline in the cytosol. Hydrolysis of Prolylglycine (EC 3.4.13.18), encoded by U5E_RS17300 or U5E_RS12100 or U5E_RS15385.
- Glycyl-L-tyrosine + Water <-> Glycine + L-tyrosine in the cytosol. Hydrolysis of Glycyl-L-tyrosine (EC 3.4.11.23), encoded by U5E_RS17300 or U5E_RS12100 or U5E_RS15385.
- Gly-Cys + Water -> L-cysteine + Glycine in the cytosol. Gly-Cys aminopeptidase, encoded by U5E_RS17300 or U5E_RS12100 or U5E_RS15385.

Genes: U5E_RS17300, U5E_RS12100, U5E_RS15385